Sphingolipid metabolism in Caenorhabditis elegans
Subsystem of Caenorhabditis_elegans_metabolic_network_model_iCEL1273 (LewisLabUCSD/celegans_reconciliation), a genome-scale metabolic model of Caenorhabditis elegans. It holds 24 reactions and 40 genes.

reaction | equation | compartment | EC | gene rule | PMID
RC01281: Palmitoyl-CoA:L-serine C-palmitoyltransferase (decarboxylating) | H+ + Palmitoyl-CoA (n-C16:0CoA) + L-Serine -> 3-Dehydrosphinganine + CO2 + CoA | cytosol | - | sptl-1 or sptl-2 or sptl-3 | -
RC02978: 3-dehydrosphinganine reductase | 3-Dehydrosphinganine + H+ + NADPH -> NADP+ + Sphinganine | cytosol | - | TBD | -
RC06517: acyl-CoA:sphingosine N-acyltransferase | R total Coenzyme A + Sphinganine <-> CoA + dihydroceramide + H+ | cytosol | - | hyl-1 or hyl-2 or lagr-1 | -
RC06518: N-acylsphingosine amidohydrolase | dihydroceramide + H2O -> R total + Sphinganine | cytosol | - | W02F12.2 | -
RC02976: sphinganine kinase | ATP + Sphinganine -> ADP + H+ + Sphinganine 1-phosphate | cytosol | - | sphk-1 | -
RC02464: Sphinganine-1-phosphate pamlmitaldehyde-lyase | Sphinganine 1-phosphate -> Ethanolamine phosphate + Hexadecanal | cytosol | - | spl-1 or spl-2 [tag-38] | -
RC06520: Sphinganine 1-phosphate phosphohydrolase | H2O + Sphinganine 1-phosphate -> Phosphate + Sphinganine | cytosol | - | plpp-1.3 [F13E6.5] or plpp-1.1 [F53C3.13] or plpp-1.2 [T28D9.3] | -
RC06519: sphingolipid delta-4 desaturase | dihydroceramide + H+ + NADPH + O2 -> ceramide + 2 H2O + NADP+ | cytosol | - | F33D4.4 or ttm-5 | -
RC01496: Acyl-CoA:sphingosine N-acyltransferase | R total Coenzyme A + Sphingosine <-> CoA + ceramide + H+ | cytosol | - | hyl-1 or hyl-2 or lagr-1 | -
RC01494: N-Acylsphingosine amidohydrolase | ceramide + H2O -> R total + Sphingosine | cytosol | - | W02F12.2 or (asah-2 [F27E5.1] or asah-1) | -
RC01926: sphingosine kinase | ATP + Sphingosine -> ADP + H+ + Sphingosine 1-phosphate | cytosol | - | sphk-1 | -
RC06516: sphingosine-1-phosphate palmitaldehyde-lyase (phosphoethanolamine-forming) | Sphingosine 1-phosphate -> Ethanolamine phosphate + Hexadecenal | cytosol | - | spl-1 or spl-2 [tag-38] | -
RC06521: Sphingosine 1-phosphate phosphohydrolase | H2O + Sphingosine 1-phosphate -> Phosphate + Sphingosine | cytosol | - | plpp-1.3 [F13E6.5] or plpp-1.1 [F53C3.13] or plpp-1.2 [T28D9.3] | -
RC08969: ceramide:phosphatidylcholine cholinephosphotransferase | ceramide + Phosphatidylcholine -> diacylglycerol (phospholipids) + Sphingomyelin | cytosol | - | sms-5 [W07E6.3] or sms-1 or sms-2 or sms-3 | -
RC02541: Sphingomyelin cholinephosphohydrolase | H2O + Sphingomyelin -> Choline phosphate + ceramide + H+ | cytosol | - | (asm-1 or asm-2 or asm-3) or T27F6.6 or R05D11.9 | -
RC01495: ATP:ceramide 1-phosphotransferase | ATP + ceramide -> ADP + Ceramide 1-phosphate + H+ | cytosol | - | cerk-1 [T10B11.2] | -
RC06522: Ceramide 1-phosphate phosphohydrolase | Ceramide 1-phosphate + H2O -> ceramide + Phosphate | cytosol | - | plpp-1.3 [F13E6.5] or plpp-1.1 [F53C3.13] or plpp-1.2 [T28D9.3] | -
RC01497: UDP-glucose:N-acylsphingosine D-glucosyltransferase | ceramide + UDPglucose -> glucocerebroside + H+ + UDP | cytosol | - | cgt-1 or cgt-2 or cgt-3 | -
RC01498: D-Glucosyl-N-acylsphingosine glucohydrolase | glucocerebroside + H2O -> ceramide + D-Glucose | cytosol | - | (R08F11.1 or hpo-13) or (gba-1 or gba-2 or gba-3 or gba-4) | -
RC01500: UDP-alpha-D-galactose:N-acylsphingosine D-galactosyltransferase | UDPgalactose + ceramide <-> UDP + galactocerebroside + H+ | cytosol | - | TBD | -
RC03617: D-galactosyl-N-acylsphingosine galactohydrolase | galactocerebroside + H2O -> ceramide + D-Galactose | cytosol | - | C29E4.10 | -
RC06099: beta-D-Galactosyl-1,4-beta-D-glucosylceramide galactohydrolase | galactosyl glucosyl ceramide + H2O <-> glucocerebroside + D-Galactose | cytosol | - | bgal-1 [T19B10.3] or bgal-2 [H22K11.2] | -
RC02543: Acyl-CoA:sphingosylphosphorylcholine N-acyltransferase | R total Coenzyme A + sphingosylphosphorylcholine <-> CoA + Sphingomyelin + H+ | cytosol | - | hyl-1 or hyl-2 or lagr-1 | -
RCC0060: sphingolipid delta-4 desaturase | dihydroceramide + H+ + NADH + O2 -> ceramide + 2 H2O + NAD+ | cytosol | - | F33D4.4 or ttm-5 | -

Genes: sptl-1, sptl-2, sptl-3, hyl-1, hyl-2, lagr-1, W02F12.2, F33D4.4, ttm-5, asah-2, asah-1, sms-5, sms-1, sms-2, sms-3, asm-1, asm-2, asm-3, T27F6.6, R05D11.9, cerk-1, plpp-1.3, plpp-1.1, plpp-1.2, cgt-1, cgt-2, cgt-3, R08F11.1, hpo-13, gba-1, gba-2, gba-3, gba-4, spl-1, spl-2, sphk-1, TBD, C29E4.10, bgal-1, bgal-2